One subsystem of Path2Models BMID000000142405, a genome-scale metabolic model of Anabaena cylindrica (strain ATCC 27899 / PCC 7122): 1 reaction and 1 gene.
The model assigns no subsystems; reactions are grouped by the KEGG pathway of their KEGG reaction, so a group may be only a fragment of its pathway. Arrows are two-way because the pipeline did not curate directions.

1. Palmitoyl-CoA hydrolase, EC 3.1.2.2, 3.1.2.22
   H2O + palmitoyl-CoA ⇌ H(+) + palmitate + CoA  (intracellular)
   Genes: Anacy_0660
   KEGG R01274

Subsystem: Fatty acid elongation